AGORA2 Escherichia coli KTE186: Citric acid cycle
Organism: Escherichia coli KTE186
26 reactions and 49 genes.

- Citrate <=> cis-Aconitate + H2O in the cytosol. aconitase (half-reaction A, Citrate hydro-lyase) (EC 4.2.1.3), encoded by A13I_RS11390 or (A13I_RS04995 and (WP_016237965.1 or A13I_RS04995)). MetaNetX MNXR443.
- cis-Aconitate + H2O <=> Isocitrate in the cytosol. aconitase (half-reaction B, Isocitrate hydro-lyase) (EC 4.2.1.3), encoded by A13I_RS11390 or ((A13I_RS04995 or WP_016237965.1) and A13I_RS04995). MetaNetX MNXR30609.
- Isocitrate + NAD+ => 2-Oxoglutarate + CO2 + NADH in the cytosol. isocitrate dehydrogenase NAD irreversible, no gene assigned.
- 2-Oxoglutarate + H+ + Thiamine diphosphate => 3-Carboxy-1-hydroxypropyl-ThPP + CO2 in the cytosol. 2-oxoglutarate dehydrogenase (EC 1.2.4.2), encoded by 1181732.3.2181_11.peg or 1181732.3.2182_11.peg or 1181732.3.2183_12.peg or 1181732.3.2184_13.peg or 1181732.3.2813_13.peg or 1181732.3.3365_11.peg or 1181732.3.3366_12.peg. MetaNetX MNXR70375.
- 3-Carboxy-1-hydroxypropyl-ThPP + lipoamide <=> S-Succinyldihydrolipoamide + Thiamine diphosphate in the cytosol. 3-Carboxy-1-hydroxypropyl-ThPP:lipoamide (EC 1.2.4.2), encoded by 1181732.3.2181_11.peg or 1181732.3.2182_11.peg or 1181732.3.2183_12.peg or 1181732.3.2184_13.peg or 1181732.3.2813_13.peg or 1181732.3.3365_11.peg or 1181732.3.3366_12.peg. MetaNetX MNXR79613.
- Isocitrate + NADP+ => 2-Oxoglutarate + CO2 + NADPH in the cytosol. Isocitrate Dehydrogenase (NADP) (EC 1.1.1.42), encoded by 1181732.3.3919_7.peg or 1181732.3.3924_7.peg.
- Isocitrate => glyoxylate + Succinate in the cytosol. Isocitrate lyase (EC 4.1.3.1), encoded by 1181732.3.2136_41.peg. MetaNetX MNXR31733.
- FAD + Succinate => FADH2 + Fumarate in the cytosol. succinate dehydrogenase, no gene assigned.
- Fumarate + Menaquinol 8 => Menaquinone 8 + Succinate in the cytosol. fumarate reductase (EC 1.3.99.1), encoded by 1181732.3.2353_26.peg or 1181732.3.2354_24.peg or 1181732.3.2356_22.peg. MetaNetX MNXR26704.
- L-malate + Menaquinone 8 => Menaquinol 8 + Oxaloacetate in the cytosol. Malate dehydrogenase (menaquinone 8 as acceptor) (EC 1.1.5.4), encoded by 1181732.3.160_40.peg. MetaNetX MNXR26688.
- L-malate + NAD+ <=> H+ + NADH + Oxaloacetate in the cytosol. Malate Dehydrogenase (EC 1.1.1.299, 1.1.1.37), encoded by 1181732.3.1116_38.peg or 1181732.3.1336_38.peg or 1181732.3.2188_38.peg or 1181732.3.3437_38.peg. Rhea 21435; KEGG R00342; MetaNetX MNXR101439.
- ITP(3-) + Oxaloacetate => CO2 + IDP(3-) + Phosphoenolpyruvate in the cytosol. ITP oxaloacetate carboxy lyase adding ITP phosphoenolpyruvate forming, irreversible, encoded by A13I_RS16420 or WP_000050149.1.
- Citrate + CoA + H+ <=> Acetyl-CoA + H2O + Oxaloacetate in the cytosol. Oxaloacetate synthase, reversible (EC 2.3.3.1, 2.3.3.3, 4.1.3.7), encoded by 1181732.3.3359.peg. MetaNetX MNXR1298.
- ATP + Oxaloacetate => ADP + CO2 + Phosphoenolpyruvate in the cytosol. phosphoenolpyruvate carboxykinase (EC 4.1.1.49), encoded by A13I_RS17565.
- Menaquinone 8 + Succinate => Fumarate + Menaquinol 8 in the cytosol. succinate dehydrogenase (irreversible) (menaquinone8), encoded by 1181732.3.3361_29.peg or 1181732.3.3362_33.peg.
- 2-Demethylmenaquinol 8 + Fumarate => 2-Demethylmenaquinone 8 + Succinate in the cytosol. fumarate reductase (EC 1.3.99.1), encoded by 1181732.3.2353_26.peg or 1181732.3.2354_24.peg or 1181732.3.2356_22.peg. MetaNetX MNXR69006.
- Ubiquinone-8 + Succinate => Fumarate + Ubiquinol-8 in the cytosol. succinate dehydrogenase (irreversible) (EC 1.3.5.2), encoded by 1181732.3.3361_29.peg or 1181732.3.3362_33.peg. MetaNetX MNXR69008.
- Fumarate + Ubiquinol-8 => Ubiquinone-8 + Succinate in the cytosol. fumarate reductase (EC 1.3.99.1), no gene assigned.
- ATP + CoA + Succinate <=> ADP + phosphate + Succinyl-CoA in the cytosol. succinyl-CoA synthetase (ADP-forming) (EC 6.2.1.5), encoded by 1181732.3.2185_21.peg or 1181732.3.2186_20.peg or 1181732.3.3367_21.peg or 1181732.3.3368_20.peg. MetaNetX MNXR4958.
- dihydrolipoamide + Succinyl-CoA => S-Succinyldihydrolipoamide + CoA in the cytosol. succinyl-CoA:enzyme N6-(dihydrolipoyl)lysine S-succinyltransferase, irreversible, encoded by 1181732.3.2181_11.peg or 1181732.3.2182_11.peg or 1181732.3.2183_12.peg or 1181732.3.2184_13.peg or 1181732.3.2813_13.peg or 1181732.3.3365_11.peg or 1181732.3.3366_12.peg.
- Fumarate + H2O <=> L-malate in the cytosol. Fumarase (EC 4.2.1.2), encoded by 1181732.3.2275_35.peg or 1181732.3.4455_36.peg or 1181732.3.4456_34.peg. Rhea 12463; KEGG R01082; MetaNetX MNXR99705.
- FAD + L-malate => FADH2 + Oxaloacetate in the cytosol. (S)-Malate:FAD oxidoreductase, irreversible, encoded by A13I_RS23880 or WP_000758050.1.
- L-malate + Ubiquinone-8 => Oxaloacetate + Ubiquinol-8 in the cytosol. Malate dehydrogenase (ubiquinone 8 as acceptor) (EC 1.1.5.4), encoded by 1181732.3.160_40.peg. MetaNetX MNXR69427.
- L-malate + NAD+ => CO2 + NADH + Pyruvate in the cytosol. malic enzyme (NAD) (EC 1.1.1.38), encoded by WP_000433464.1 or A13I_RS04345. MetaNetX MNXR3470.
- Citrate => Acetate + Oxaloacetate in the cytosol. Citrate Lyase (EC 4.1.3.6), encoded by A13I_RS09285 or A13I_RS09290 or A13I_RS09280. Rhea 10763; KEGG R00362; MetaNetX MNXR96731.
- FADH2 + Ubiquinone-8 <=> FAD + Ubiquinol-8 in the cytosol. succinate dehyrdogenase (EC 1.3.99.1), encoded by ((A13I_RS08880 or A13I_RS13495) and (A13I_RS13045 or WP_000775540.1 or A13I_RS08885 or A13I_RS13490)) or A13I_RS08895 or A13I_RS08890. MetaNetX MNXR84240.